One subsystem of Model Exported from COBRA Toolbox (emilpaulitz/PCM), a genome-scale metabolic model of an organism or community that the file does not name: 16 reactions and 9 genes.

reaction | equation | compartment | EC | gene rule | PMID
disproportionating enzyme | 2 Starch, X+3 glucose units + 0.0258041 prot_G01447 → Glucose + Starch, X+5 glucose units | chloroplast | 2.4.1.25 | ATws_4_5G63220 | -
amylase | H2O, water + Starch, X+5 glucose units + 0.0184588 prot_G00349 + 0.0144462 prot_Q8L762 → Maltose + Starch, X+3 glucose units | chloroplast | 3.2.1.1, 3.2.1.2 | At2g32290 and ATws_4_1G62780 | -
disproportionating enzyme | Maltose + Starch, X+1 glucose units + 11.5126 prot_G01447 → Glucose + Starch, X+2 glucose units | chloroplast | 2.4.1.25 | ATws_4_5G63220 | -
disproportionating enzyme | Maltose + Starch, X+2 glucose units + 11.5126 prot_G01447 → Glucose + Starch, X+3 glucose units | chloroplast | 2.4.1.25 | ATws_4_5G63220 | -
amylase | H2O, water + Starch, X+3 glucose units + 0.0184588 prot_G00349 + 0.0144462 prot_Q8L762 → Maltose + Starch, X+1 glucose units | chloroplast | 3.2.1.1, 3.2.1.2 | At2g32290 and ATws_4_1G62780 | -
amylase | H2O, water + Starch, X+3 glucose units + 0.0184588 prot_G00349 + 0.0121664 prot_P25853 → Maltose + Starch, X+1 glucose units | chloroplast | 3.2.1.1, 3.2.1.2 | At4g15210 and ATws_4_1G62780 | -
amylase | H2O, water + Starch, X+3 glucose units + 0.0184588 prot_G00349 + 0.0133145 prot_O23553 → Maltose + Starch, X+1 glucose units | chloroplast | 3.2.1.1, 3.2.1.2 | At4g17090 and ATws_4_1G62780 | -
amylase | H2O, water + Starch, X+3 glucose units + 0.0184588 prot_G00349 + 0.0126478 prot_Q8VYW2 → Maltose + Starch, X+1 glucose units | chloroplast | 3.2.1.1, 3.2.1.2 | At5g18670 and ATws_4_1G62780 | -
amylase | H2O, water + Starch, X+3 glucose units + 0.0184588 prot_G00349 + 0.0115801 prot_G00933 → Maltose + Starch, X+1 glucose units | chloroplast | 3.2.1.1, 3.2.1.2 | ATws_4_1G62780 and ATws_4_3G32910 | -
amylase | H2O, water + Starch, X+3 glucose units + 0.0184588 prot_G00349 + 0.0111966 prot_G01182 → Maltose + Starch, X+1 glucose units | chloroplast | 3.2.1.1, 3.2.1.2 | ATws_4_1G62780 and ATws_4_4G10970 | -
(starch) phosphorylase | Orthophosphate + Starch, X+2 glucose units + 0.27699 prot_G00349 + 0.309883 prot_Q9SD76 → Glucose 1-phosphate + Starch, X+1 glucose units | chloroplast | 3.2.1.1, 2.4.1.1 | At3g46970 and ATws_4_1G62780 | -
amylase | H2O, water + Starch, X+5 glucose units + 0.0184588 prot_G00349 + 0.0121664 prot_P25853 → Maltose + Starch, X+3 glucose units | chloroplast | 3.2.1.1, 3.2.1.2 | At4g15210 and ATws_4_1G62780 | -
amylase | H2O, water + Starch, X+5 glucose units + 0.0184588 prot_G00349 + 0.0133145 prot_O23553 → Maltose + Starch, X+3 glucose units | chloroplast | 3.2.1.1, 3.2.1.2 | At4g17090 and ATws_4_1G62780 | -
amylase | H2O, water + Starch, X+5 glucose units + 0.0184588 prot_G00349 + 0.0126478 prot_Q8VYW2 → Maltose + Starch, X+3 glucose units | chloroplast | 3.2.1.1, 3.2.1.2 | At5g18670 and ATws_4_1G62780 | -
amylase | H2O, water + Starch, X+5 glucose units + 0.0184588 prot_G00349 + 0.0115801 prot_G00933 → Maltose + Starch, X+3 glucose units | chloroplast | 3.2.1.1, 3.2.1.2 | ATws_4_1G62780 and ATws_4_3G32910 | -
amylase | H2O, water + Starch, X+5 glucose units + 0.0184588 prot_G00349 + 0.0111966 prot_G01182 → Maltose + Starch, X+3 glucose units | chloroplast | 3.2.1.1, 3.2.1.2 | ATws_4_1G62780 and ATws_4_4G10970 | -

Genes: ATws_4_5G63220, At3g46970, ATws_4_1G62780, At2g32290, At4g15210, At4g17090, At5g18670, ATws_4_3G32910, ATws_4_4G10970

Subsystem: starch degradation